Exchange/demand reaction in Staphylococcus aureus M1015
Subsystem of AGORA2 Staphylococcus aureus M1015, a genome-scale metabolic model of Staphylococcus aureus M1015, version 2.01. It holds 182 reactions and 112 genes.

1. Demand for ATP, Cytosolic
   ATP + H2O -> ADP + H+ + phosphate  (cytosol)
   MetaNetX MNXR892

2. DNA replication
   -> DNA replication  (cytosol)
   Genes: unknown gene and U55_RS06865 and U55_RS10515 and U55_RS12115 and U55_RS13025 and U55_RS17845 and U55_RS10600 and U55_RS14280 and U55_RS13115 and U55_RS11125 and U55_RS10410 and U55_RS11700 and U55_RS17865 and U55_RS12110 and U55_RS17870 and U55_RS17850 and U55_RS06825 and unknown gene and U55_RS11130 and U55_RS12440 and U55_RS12560 and U55_RS14275 and (U55_RS14825 or U55_RS08675 or U55_RS06405)

3. Protein biosynthesis
   -> Protein biosynthesis  (cytosol)
   Genes: U55_RS15485 and U55_RS15520 and U55_RS15500 and U55_RS12555 and U55_RS07205 and U55_RS15415 and U55_RS15465 and U55_RS07160 and U55_RS15530 and U55_RS15560 and U55_RS15585 and U55_RS12715 and U55_RS14940 and U55_RS10425 and U55_RS07235 and U55_RS15570 and U55_RS10465 and U55_RS12775 and U55_RS15510 and U55_RS15540 and U55_RS15490 and U55_RS07535 and U55_RS15555 and U55_RS06410 and U55_RS15575 and (U55_RS11035 or U55_RS15515) and U55_RS15550 and unknown gene and U55_RS12850 and U55_RS15455 and U55_RS15445 and U55_RS13245 and (U55_RS0103130 or U55_RS07030) and U55_RS07210 and U55_RS15460 and U55_RS15565 and U55_RS12505 and U55_RS14250 and U55_RS06895 and U55_RS15505 and U55_RS07200 and U55_RS17840 and U55_RS10715 and U55_RS12780 and unknown gene and U55_RS13005 and U55_RS09955 and U55_RS13390 and U55_RS13195 and U55_RS10315 and U55_RS14260 and U55_RS10630 and U55_RS06990 and U55_RS10045 and U55_RS15545 and U55_RS09320 and U55_RS15420 and U55_RS15580 and U55_RS10535 and (U55_RS11030 or U55_RS18350 or U55_RS12385) and U55_RS15525 and U55_RS17915 and U55_RS11610 and U55_RS12860 and U55_RS15535 and unknown gene and U55_RS10040 and U55_RS06400 and U55_RS12930 and U55_RS10550 and U55_RS15495 and U55_RS17885 and U55_RS07150 and U55_RS14255 and U55_RS13020 and U55_RS13000 and U55_RS07240

4. RNA transcription
   -> RNA transcription  (cytosol)
   Genes: U55_RS11625 and U55_RS17835 and unknown gene and U55_RS15450 and U55_RS10545 and U55_RS17945 and unknown gene and U55_RS12435 and U55_RS07220 and U55_RS10510 and U55_RS10680 and U55_RS07225 and U55_RS17940

Boundary reactions, cytosol, leaves the system: 4-Hydroxy-benzyl alcohol; 5-deoxyribose; 5-Methylthio-D-ribose; S-Adenosyl-4-methylthio-2-oxobutanoate; Hydroquinone; Sodium; Biotin; 5-Deoxyadenosine; teichuronic acid (GlcA + GalNac, 45 repeating unit).

Boundary reactions, cytosol, both ways: 4,5-dihydroxy-2,3-pentanedione; Produced biomass; Peptidoglycan polymer (n-1 subunits); Sulfur.

Boundary reactions, extracellular space, both ways: 2-Oxobutanoate; 5-Aminosalicylic Acid (Mesalamine); 7-Aminoclonazepam; Acetate; N-Acetyl-5-Aminosalicylic Acid; Acetaldehyde; N-acetyl-D-glucosamine; N-Acetylisoniazid; N-acetylneuraminate; (R)-Acetoin; Adenine; Adenosine; Adenosylcobalamin; 2-Oxoglutarate; D-alanine; L-alanine; L-alanyl-L-aspartate; L-alanyl-L-glutamine; L-alanyl-L-glutamate; L-alanylglycine; L-alanyl-L-histidine; L-alanyl-L-leucine; L-alanyl-L-threonine; 7-Amino Nitrozepam; L-arabinose; Arbutin; L-arginine; Arsenobetaine; arsenite; arsenate; L-aspartate; Biotin; benzoate; Benzamide; calcium(2+); Cob(I)alamin; Cadmium; L-cysteinylglycine; Chloramphenicol; Choline; Choline sulfate; Citrate; Chloride; Carbon dioxide; Co2+; L-Carnitine; crotonobetaine; Cu2+; L-cysteine; Cytidine; Clonazepam; 2-deoxyadenosine; Deoxycytidine; Gemcitabine; 2,2-Difluorodeoxyuridine; Deoxyguanosine; Diacetyl; Deoxyinosine; 2-deoxy-D-ribose; Deoxyuridine; Ethanol; formaldehyde; Fe2+; Fe3+; Ferrichrome; Formate; D-Fructose; L-Fucose 1-phosphate; D-Glucose 6-phosphate; D-Galactose; galactitol; D-Glucosamine; gamma-butyrobetaine; D-glucose; D-gluconate; L-glutamine; L-glutamate; Glycine; Glycyl-L-asparagine; Glycyl-L-aspartate; glycine betaine; Glycerol; Glycerol 3-phosphate; Gly-Cys; Glycyl-L-glutamine; Glycyl-L-glutamate; Glycylleucine; Glycyl-L-methionine; Glycylphenylalanine; Glycylproline; Glycyl-L-tyrosine; proton; Water; Hydrogen sulfide; Hg2+; L-histidine; L-isoleucine; Inosine; Isoniazid; potassium; D-lactate; L-lactate; Lactose; L-leucine; L-lysine; L-malate; Maltose; Maltohexaose; maltotriose; D-Mannose; D-Mannose 6-phosphate; methanol; D-Methionine; L-methionine; L-methionyl-L-alanine; L-methionine-R-sulfoxide; L-Methionine Sulfoxide; magnesium; Mn2+; D-Mannitol; Menaquinone 7; Menaquinone 8; Sodium; Nicotinate; Nicotinamide; Nitrosochloramphenicol; Ammonium; nickel; Nitrite; Nitrate; Nitrazepam, Benzalin, Neozepam; O2; Ornithine; Lead; Protoheme; hydrogenphosphate; Pimelate; (R)-Pantothenate; Diphosphate; L-proline; Putrescine; R406; R788 (Fostamatinib); D-ribose; Riboflavin; Salicin; D-glucitol; D-serine; L-serine; Siroheme.

Boundary reactions, extracellular space, both ways: sulfate; Spermidine; Succinate; Sucrose; Thiamin; Thymidine; trimethylamine; Trimethylamine N-oxide; Trehalose; uracil; Urea; Uridine; L-valine; Xanthine; Zinc.